Path2Models BMID000000140509: Glycerophospholipid metabolism
Organism: Pedobacter saltans (strain ATCC 51119 / DSM 12145 / JCM 21818 / LMG 10337 / NBRC 100064 / NCIMB 13643)
21 reactions and 26 genes.
The model assigns no subsystems; reactions are grouped by the KEGG pathway of their KEGG reaction, so a group may be only a fragment of its pathway. Arrows are two-way because the pipeline did not curate directions.

- H(+) + CMP + 3-sn-phosphatidyl-L-serine <=> a CDP-diacylglycerol + L-serine in the intracellular. CDP-diacylglycerol:L-serine 3-phosphatidyltransferase (EC 2.7.8.8), encoded by Pedsa_2101. KEGG R01800.
- H(+) + diphosphate(3-) + a CDP-diacylglycerol <=> H(+) + a 1,2-diacylglycerol-3-phosphate + CTP(3-) in the intracellular. CTP:phosphatidate cytidyltransferase (EC 2.7.7.41), encoded by Pedsa_2940 or MetaCyc_GHB2_3000_MONOMER. KEGG R01799.
- a 1,2-diacylglycerol-3-phosphate + CoA <=> 1-acyl-sn-glycerol 3-phosphate + acyl-CoA in the intracellular. acyl-CoA:1-acyl-sn-glycerol-3-phosphate 2-O-acyltransferase (EC 2.3.1.51), encoded by Pedsa_0623 or Pedsa_2903. KEGG R02241.
- CoA + 1-acyl-sn-glycerol 3-phosphate <=> acyl-CoA + sn-glycerol 3-phosphate(2-) in the intracellular. acyl-CoA:sn-glycerol-3-phosphate 1-O-acyltransferase (EC 2.3.1.15), encoded by Pedsa_2033 or Pedsa_3306 or MetaCyc_GHB2_2064_MONOMER. KEGG R00851.
- H2O + sn-glycerol 3-phosphate(2-) <=> H(+) + 1,2-diacyl-sn-glycerol + sn-glycerol 3-phosphate(2-) in the intracellular. Phosphatidylglycerol cholinephosphohydrolase (EC 3.1.4.3), encoded by Pedsa_3462. KEGG R02027.
- H(+) + choline phosphate + 1,2-diacyl-sn-glycerol <=> a 1,2-diacyl-sn-glycero-3-phosphocholine + H2O in the intracellular. Phosphatidylcholine cholinephosphohydrolase (EC 3.1.4.3), encoded by Pedsa_3462 or MetaCyc_GHB2_3526_MONOMER. KEGG R01312.
- H(+) + 2-acylglycerophosphocholine + fatty acid anion <=> H(+) + a 1,2-diacyl-sn-glycero-3-phosphocholine + H2O in the intracellular. Phosphatidylcholine 1-acylhydrolase (EC 3.1.1.32), no gene assigned. KEGG R01314, R01316.
- H(+) + fatty acid anion + 1-acylglycerophosphocholine <=> H(+) + a 1,2-diacyl-sn-glycero-3-phosphocholine + H2O in the intracellular. Phosphatidylcholine 2-acylhydrolase (EC 3.1.1.4), no gene assigned. KEGG R01313, R01315.
- H(+) + a 1,2-diacylglycerol-3-phosphate + choline <=> a 1,2-diacyl-sn-glycero-3-phosphocholine + H2O in the intracellular. Phosphatidylcholine phosphatidohydrolase (EC 3.1.4.4), no gene assigned. KEGG R01310.
- H2O + sn-glycero-3-phosphoethanolamine zwitterion <=> phosphoethanolamine + 1,2-diacyl-sn-glycerol in the intracellular. Phosphatidylethanolamine ethanolaminephosphohydrolase (EC 3.1.4.3), encoded by Pedsa_3462. KEGG R02052.
- H(+) + a 1,2-diacylglycerol-3-phosphate + ADP <=> ATP + 1,2-diacyl-sn-glycerol in the intracellular. ATP:1,2-diacylglycerol 3-phosphotransferase (EC 2.7.1.107), encoded by MetaCyc_GHB2_1341_MONOMER or MetaCyc_GHB2_3029_MONOMER or MetaCyc_GHB2_3732_MONOMER. KEGG R02240.
- H2O + sn-glycero-3-phosphoethanolamine zwitterion <=> H(+) + ethanolamine + sn-glycerol 3-phosphate(2-) in the intracellular. sn-Glycero-3-phosphoethanolamine glycerophosphohydrolase (EC 3.1.4.2, 3.1.4.46), encoded by Pedsa_1512 or Pedsa_1521 or Pedsa_2888 or Pedsa_2998. KEGG R01470.
- ethanolamine + 3-sn-phosphatidyl-L-serine <=> sn-glycero-3-phosphoethanolamine zwitterion + L-serine in the intracellular. L-1-phosphatidylethanolamine:L-serine phosphatidyltransferase (EC 2.7.8.29), encoded by Pedsa_2835 or Pedsa_2941. KEGG R07376.
- H(+) + 3-sn-phosphatidyl-L-serine <=> CO(2) + sn-glycero-3-phosphoethanolamine zwitterion in the intracellular. Phsophatidyl-L-serine carboxy-lyase (EC 4.1.1.65), encoded by Pedsa_2835 or Pedsa_2941 or MetaCyc_GHB2_2895_MONOMER or MetaCyc_GHB2_3001_MONOMER. KEGG R02055.
- H(+) + NADH(2-) + glycerone phosphate <=> sn-glycerol 3-phosphate(2-) + NAD(+) in the intracellular. sn-Glycerol-3-phosphate:NAD+ 2-oxidoreductase (EC 1.1.1.261, 1.1.1.8, 1.1.1.94), encoded by Pedsa_2437. KEGG R00842.
- H(+) + NADPH + glycerone phosphate <=> NADP(+) + sn-glycerol 3-phosphate(2-) in the intracellular. sn-Glycerol-3-phosphate:NADP+ 2-oxidoreductase (EC 1.1.1.261, 1.1.1.94), encoded by Pedsa_2437 or MetaCyc_GHB2_2484_MONOMER. KEGG R00844.
- H(+) + sn-glycerol 3-phosphate(2-) + FAD <=> H(+) + FADH2 + glycerone phosphate in the intracellular. sn-Glycerol-3-phosphate:(acceptor) 2-oxidoreductase (EC 1.1.5.3, 1.1.99.5), encoded by Pedsa_2891. KEGG R00848.
- H(+) + NADPH + glycerone phosphate <=> sn-glycerol 1-phosphate(2-) + NADP(+) in the intracellular. sn-Glycerol-1-phosphate:NADP 2-oxidoreductase (EC 1.1.1.261), encoded by MetaCyc_GHB2_3209_MONOMER. KEGG R05680.
- H2O + L-alpha-glycerophosphocholine <=> H(+) + sn-glycerol 3-phosphate(2-) + choline in the intracellular. sn-Glycero-3-phosphocholine glycerophosphohydrolase (EC 3.1.4.2, 3.1.4.46), encoded by Pedsa_1512 or Pedsa_1521 or Pedsa_2888 or Pedsa_2998. KEGG R01030.
- H(+) + CMP + a cardiolipin <=> a CDP-diacylglycerol + sn-glycerol 3-phosphate(2-) in the intracellular. CDP-diacylglycerol:phosphatidylglycerol 3-phosphatidyltransferase (EC 2.7.8.-, 2.7.8.5), encoded by Pedsa_1333. KEGG R02030.
- alditol + a cardiolipin <=> 2 sn-glycerol 3-phosphate(2-) in the intracellular. R07390 (EC 2.7.8.-), encoded by Pedsa_1333. KEGG R07390.

Genes: Pedsa_2101, Pedsa_0623, Pedsa_2903, Pedsa_2033, Pedsa_3306, MetaCyc_GHB2_2064_MONOMER, Pedsa_3462, MetaCyc_GHB2_3526_MONOMER, Pedsa_1512, Pedsa_1521, Pedsa_2888, Pedsa_2998, Pedsa_2437, MetaCyc_GHB2_2484_MONOMER, Pedsa_2891, Pedsa_2940, MetaCyc_GHB2_3000_MONOMER, Pedsa_2835, Pedsa_2941, MetaCyc_GHB2_2895_MONOMER, MetaCyc_GHB2_3001_MONOMER, Pedsa_1333, MetaCyc_GHB2_3209_MONOMER, MetaCyc_GHB2_1341_MONOMER, MetaCyc_GHB2_3029_MONOMER, MetaCyc_GHB2_3732_MONOMER